Inorganic Ion Transport and Metabolism in Pseudopedobacter saltans DSM 12145
Subsystem of KBase model GCF_000190735.1, a genome-scale metabolic model of Pseudopedobacter saltans DSM 12145. It holds 5 reactions and 9 genes.
The model file names no subsystems; reactions are grouped by the subsystem or pathway that their identifiers have in BiGG, VMH, KEGG or MetaCyc, so a group may be only a fragment of its pathway.

- H2O [cytosol] + ATP [cytosol] + Cd2+ [cytosol] => ADP [cytosol] + Phosphate [cytosol] + H+ [cytosol] + Cd2+ [extracellular space]. Cadmium-translocating P-type ATPase (EC 3.6.3.3, 3.6.3.46, 3.A.3.-.-), encoded by PEDSA_RS03380 and PEDSA_RS07975 and PEDSA_RS10190 and PEDSA_RS00180 and PEDSA_RS03375.
- H2O [cytosol] + ATP [cytosol] + Fe2+ [extracellular space] => ADP [cytosol] + Phosphate [cytosol] + H+ [cytosol] + Fe2+ [cytosol]. iron (II) transport via ABC system, encoded by PEDSA_RS16485.
- H2O [cytosol] + ATP [cytosol] + K+ [extracellular space] => ADP [cytosol] + Phosphate [cytosol] + H+ [cytosol] + K+ [cytosol]. K(+)-importing ATPase (EC 3.6.3.10, 3.6.3.12, 7.2.2.d), encoded by PEDSA_RS07930 or PEDSA_RS07925 or PEDSA_RS07935.
- H2O [cytosol] + ATP [cytosol] + fe3 [extracellular space] => ADP [cytosol] + Phosphate [cytosol] + H+ [cytosol] + fe3 [cytosol]. ATP phosphohydrolase (ferric-ion-transporting) (EC 3.6.3.30, 7.2.2.e), no gene assigned.
- H2O [cytosol] + ATP [cytosol] + Hg2+ [cytosol] => ADP [cytosol] + Phosphate [cytosol] + H+ [cytosol] + Hg2+ [extracellular space]. Mercury (Hg+2) ABC transporter, encoded by PEDSA_RS03380 and PEDSA_RS07975 and PEDSA_RS10190 and PEDSA_RS00180 and PEDSA_RS03375.

Genes: PEDSA_RS03380, PEDSA_RS07975, PEDSA_RS10190, PEDSA_RS00180, PEDSA_RS03375, PEDSA_RS16485, PEDSA_RS07930, PEDSA_RS07925, PEDSA_RS07935